Energy Metabolism in an organism or community that the file does not name
Subsystem of Slophii42_110 (maureencarey/paradigm), a genome-scale metabolic model of an organism or community that the file does not name. It holds 4 reactions and 1 gene.
The model file names no subsystems; reactions are grouped by the subsystem or pathway that their identifiers have in BiGG, VMH, KEGG or MetaCyc, so a group may be only a fragment of its pathway.

1. ATP synthase (10 protons for three ATP) (ATPS10_3)
   3 ADP [cytosol] + 10 H+ [extracellular space] + 3 Phosphate [cytosol] -> 3 ATP [cytosol] + 3 H2O [cytosol] + 7 H+ [cytosol]
   Genes: SLOPH_2046-t26_1-p1
   MetaNetX MNXR96134

2. Quinon:iron(III) oxidoreductase (FERIRDe)
   2 Iron (Fe3+) [extracellular space] + Ubiquinol [cytosol] -> 2 Fe2+ [extracellular space] + 2 H+ [extracellular space] + Ubiquinone [cytosol]
   MetaNetX MNXR99560

3. NADH dehydrogenase (NADHDH)
   3 H+ [cytosol] + NADH [cytosol] + Ubiquinone [cytosol] -> 2 H+ [extracellular space] + NAD+ [cytosol] + Ubiquinol [cytosol]
   MetaNetX MNXR101877

4. Succinate dehydrogenase cytochrome b (SUCD3)
   FADH2 + Ubiquinone -> FAD + Ubiquinol  (cytosol)
   Rhea 24053, 24055; MetaNetX MNXR104628